488.146 (emmamglass/reconstructor): Reactions with no subsystem
Organism: Neisseria mucosa
131 reactions and 145 genes.
The model names genes by KEGG entries, such as ncz:NCTC10294_00841. These are probably homologs, not this organism's own genes.

1. Glucose 6-Phosphate Dehydrogenase (G6P-A), EC 1.1.1.49
   6-O-phosphonato-alpha-D-glucopyranose + NADP <-> NADPH + H+ + 6-phospho-D-glucono-1-5-lactone  (cytosol)
   Genes: ncz:NCTC10294_00841

2. 3'(2'),5'-BISPHOSPHATE-NUCLEOTIDASE-RXN, EC 3.1.3.7
   Adenosine 3-5-bisphosphate + H2O -> Phosphate + AMP  (cytosol)
   Genes: nfv:FAH67_11265 or kst:KSMBR1_2007 or dal:Dalk_2742

3. Aconitate Hydratase, Glyoxysome, EC 4.2.1.3
   Citrate <-> Isocitrate  (cytosol)
   Genes: nmj:NM96_01525 or dex:HWD60_11570

4. Pled, EC 2.7.7.65
   2 GTP <-> cdiGMP + 2 PPi + 2 H+  (cytosol)
   Genes: afl:Aflv_1936 or mbu:Mbur_2108 or pep:AQ505_20000 or ccro:CMC5_062170

5. L-serine:tRNASec ligase (AMP-forming), EC 6.1.1.11
   L-Serine + tRNA(Sec) + ATP <-> L-Seryl-tRNA(Sec) + 2 ADP + PPi + AMP  (cytosol)
   Genes: nsf:FAH66_06115

6. R05511_c, EC 3.1.1.45
   cis-2-Chlorodienelactone + H2O -> 2-Chloromaleylacetate + ADP  (cytosol)
   Genes: lgl:AO203_08880 or xba:C7S18_18470 or llu:AKJ09_01258

7. UDP-N-acetyl-D-glucosamine:protein-O-beta-N-acetyl-D-glucosaminyl transferase, EC 2.4.1.255
   UDP-N-acetylglucosamine + [Protein]-L-serine <-> [Protein]-3-O-(N-acetyl-D-glucosaminyl)-L-serine + UDP  (cytosol)
   Genes: app:CAP2UW1_1847 or amr:AM1_1237

8. L-1-Pyrroline-3-hydroxy-5-carboxylate:NAD+ oxidoreductase, EC 1.5.1.12
   3-Hydroxy-L-1-pyrroline-5-carboxylate + 2 H2O + NAD -> (2S,4R)-2-amino-4-hydroxypentanedioate + NADH + ADP  (cytosol)
   Genes: nfv:FAH67_06485

9. L-1-Pyrroline-3-hydroxy-5-carboxylate:NADP+ oxidoreductase, EC 1.5.1.12
   2 H2O + NADP + 3-Hydroxy-L-1-pyrroline-5-carboxylate -> NADPH + ADP + (2S,4R)-2-amino-4-hydroxypentanedioate  (cytosol)
   Genes: nfv:FAH67_06485

10. 3-octaprenyl-4-hydroxybenzoate carboxy-lyase, EC 4.1.1.-
   2-Octaprenylphenol + CO2 -> 3-Octaprenyl-4-hydroxybenzoate + ADP  (cytosol)
   Genes: nsf:FAH66_01720 or nfv:FAH67_08435

11. NADH:(quinone-acceptor) oxidoreductase, EC 1.6.5.2
   Vitamin K + NADH + H+ <-> Reduced Vitamin K + NAD  (cytosol)
   Genes: aap:NT05HA_1066 or nfl:COO91_09406 or esj:SJ05684_b55300 or nfv:FAH67_10615 or dat:HRM2_16600

12. O3-Acetyl-L-serine acetate-lyase (adding hydrogen sulfide), EC 2.5.1.47, 2.5.1.49
   H2S2O3 + O-Acetyl-L-serine + trdrd <-> Acetate + H+ + Sulfite + L-Cysteine + trdox  (cytosol)
   Genes: nel:NELON_08385 or pfla:Pflav_073950 or nfv:FAH67_00935

13. Hydrogen Sulfide Nadp Oxidoreductase
   3 H2O + NADP + H2S <-> NADPH + 5 H+ + Sulfite  (cytosol)
   Genes: bmyc:DJ92_1849 or nmj:NM96_01250 or rpc:RPC_0660 or nsi:A6J88_11925 or sse:Ssed_3767

14. SULFITE-REDUCTASE-(FERREDOXIN)-RXN
   H2S + 6 Oxidized-ferredoxins <-> Sulfite + 6 Reduced-ferredoxins  (cytosol)

15. rxn41598_c, EC 1.18.6.2
   12 Reduced-ferredoxins + 40 H2O + 40 ATP + N2 <-> 12 Oxidized-ferredoxins + 40 ADP + 40 Phosphate + 2 NH3 + 26 H+ + 3 H2  (cytosol)

16. (FeFe)-hydrogenase, EC 1.12.7.2, 1.12.99.-
   2 H+ + 2 Reducedferredoxin <-> 2 Oxidizedferredoxin + H2  (cytosol)
   Genes: thg:TCELL_1277 or emi:Emin_1130 or ton:TON_1592

17. 2-oxoglutarate synthase, EC 1.2.7.3
   CO2 + H+ + Succinyl-CoA + Reducedferredoxin <-> CoA + 2-Oxoglutarate + Oxidizedferredoxin  (cytosol)
   Genes: vdi:Vdis_2275

18. Zeta Carotene Hydrogen Donor Oxygen Oxidoreductase
   Neurosporene + H2 -> zeta-Carotene  (cytosol)
   Genes: pvi:Cvib_1233

19. biotin synthase (ala-L producing)
   L-Cysteine + Dethiobiotin -> L-Alanine + 2 H+ + BIOT  (cytosol)

20. N-Acetylmuramoyl-Ala amidohydrolase, EC 3.5.1.28
   N-Acetylmuramoyl-Ala + H2O <-> N-Acetyl-D-muramoate + L-Alanine  (cytosol)
   Genes: nfv:FAH67_02160 or non:NOS3756_29020 or ssp:SSP2357 or sxy:BE24_13110 or rli:RLO149_c011420 or roc:HF520_02550

21. Selenocysteine reductase
   Pyridoxine phosphate + Selenocysteine <-> Pyridoxal phosphate + L-Alanine + H+ + Selenide  (cytosol)

22. Protein biosynthesis
   0.5 L-Alanine + 0.25 L-Arginine + 0.5 L-Asparagine + 0.5 L-Aspartate + 0.05 L-Cysteine + 0.25 L-Glutamine + 0.5 L-Glutamate + 0.5 Glycine + 0.05 L-Histidine + 0.5 L-Isoleucine + 0.5 L-Leucine + 0.5 L-Lysine + 0.25 L-Methionine + 0.5 L-Phenylalanine + 0.25 L-Proline + 0.5 L-Serine + 0.5 L-Threonine + 0.05 L-Tryptophan + 0.25 L-Tyrosine + 0.5 L-Valine + H2O + 20 ATP -> Protein biosynthesis + 20 ADP + 20 Phosphate  (cytosol)

23. Biomass Reaction
   0.4 Protein biosynthesis + 0.15 RNA transcription + 0.05 DNA replication + 0.05 Lipid + 0.2 Cofactor Pool + 20 H2O + 20 ATP -> Biomass + 20 ADP + 20 Phosphate  (cytosol)

24. Protein synthesis (B. subtilis)
   0.4928 L-Glutamate + 0.7723 Glycine + 0.5051 L-Alanine + 0.6114 L-Lysine + 0.2801 L-Aspartate + 0.3653 L-Arginine + 0.4928 L-Glutamine + 0.4091 L-Serine + 0.2145 L-Methionine + 0.1028 L-Tryptophan + 0.3329 L-Phenylalanine + 0.2097 L-Tyrosine + 0.1073 L-Cysteine + 0.6555 L-Leucine + 0.1546 L-Histidine + 0.3041 L-Proline + 0.2801 L-Asparagine + 0.5807 L-Valine + 0.3526 L-Threonine + 0.5107 L-Isoleucine <-> Protein  (cytosol)

25. L-Leucyl-tRNA:protein leucyltransferase, EC 2.3.2.6
   Protein + L-Leucyl-tRNA <-> L-Leucyl-protein + tRNA  (cytosol)
   Genes: nsf:FAH66_10285

26. rxn05787
   Protein <-> L-Glutamyl-tRNA-Glu  (cytosol)

27. L Glutamate Trna Glu Ligase Amp Forming
   33 ATP + 26 L-Glutamate + 12 tRNA-Glu <-> 22 PPi + 43 AMP + 39 H+ + 6 L-Glutamyl-tRNA-Glu  (cytosol)

28. protein synthesis reaction
   4.2 ATP + 0.05 L-Lysyl-tRNA + 0.13 L-Alanyl-tRNA + 0.07 L-Leucyl-tRNA + 0.03 L-Arginyl-tRNA + 0.04 Gln-tRNA(Gln) + 0.2 Glycyl-tRNA(Gly) + 0.02 L-Methionyl-tRNA + 0.04 L-Seryl-tRNA(Ser) + 0.08 L-Valyl-tRNA(Val) + 0.04 L-Prolyl-tRNA(Pro) + 0.02 L-Tyrosyl-tRNA(Tyr) + 0.04 L-Aspartyl-tRNA(Asp) + 0.04 L-Glutamyl-tRNA-Glu + 0.01 L-Histidyl-tRNA(His) + 0.05 L-Threonyl-tRNA(Thr) + 0.02 L-Cysteinyl-tRNA(Cys) + 0.05 L-Isoleucyl-tRNA(Ile) + 0.04 Asn-tRNA(Asn) + 0.02 L-Phenylalanyl-tRNA(Phe) + 0.01 L-Tryptophanyl-tRNA(Trp) <-> 4.2 ADP + 4.2 Phosphate + 0.0988 Protein + 0.02 tRNA(Tyr) + 0.13 tRNA(Ala) + 0.03 tRNA(Arg) + 0.04 tRNA(Asn) + 0.04 tRNA(Asp) + 0.02 tRNA(Cys) + 0.04 tRNA(Gln) + 0.04 tRNA-Glu + 0.2 tRNA(Gly) + 0.01 tRNA(His) + 0.05 tRNA(Ile) + 0.07 tRNA(Leu) + 0.05 tRNA(Lys) + 0.02 tRNA(Met) + 0.02 tRNA(Phe) + 0.04 tRNA(Pro) + 0.04 tRNA(Ser) + 0.05 tRNA(Thr) + 0.01 tRNA(Trp) + 0.08 tRNA(Val)  (cytosol)

29. Ubiquitin Thiolesterase Otubain-Like Protein, EC 3.4.-.-
   N6,N6,N6-Trimethyl-L-lysine + Protein <-> Protein N6,N6,N6-trimethyl-L-lysine + H2O  (cytosol)

30. Cofactor Pool
   0.005 Mn2+ + 0.005 Na+ + 0.005 Ca2+ + 0.005 K+ + 0.005 BIOT + 0.005 PAN + 0.005 Pyridoxol + 0.005 Folate + 0.005 Nicotinamide + 0.005 ABEE + 0.005 Riboflavin + 0.005 Thiamin + 0.005 Co2+ + 0.005 Mg + 0.005 Fe2+ + 0.005 Cl- + 0.005 Acetyl-CoA + 0.0005 CoA + 0.0005 FAD + 0.005 NAD + 0.005 NADH + 0.005 NADP + 0.005 NADPH + 0.005 ATP + 0.005 ADP + 0.5 Phosphate + 0.005 PPi + 0.005 GTP + 0.005 GDP -> Cofactor Pool  (cytosol)

31. biotin-synthase--ala-L-producing
   2 S-Adenosyl-L-methionine + L-Cysteine + Dethiobiotin -> L-Alanine + 2 L-Methionine + BIOT + 2 Deoxyadenosine  (cytosol)

32. Octanoyl [Acp] Sulfur Sulfurtransferase
   2 S + S-Adenosyl-L-methionine + Octanoyl-ACP <-> Lipoyl-ACP + L-Methionine + H+ + 5'-Deoxyadenosine  (cytosol)
   Genes: nsf:FAH66_04510

33. Protein N6 Octanoyl Lysine Sulfur Sulfurtransferase
   Protein N6-(octanoyl)lysine + S-Adenosyl-L-methionine + 2 S <-> Protein N6-(lipoyl)lysine + L-Methionine + H+ + 5'-Deoxyadenosine  (cytosol)
   Genes: nsf:FAH66_04510

34. rxn47121_c
   UTP + Deoxyadenosine <-> UDP + H+ + dAMP  (cytosol)

35. Malate Oxidase, EC 1.1.3.3
   O2 + L-Malate -> H2O2 + Oxaloacetate  (cytosol)
   Genes: acti:UA75_05545 or nsf:FAH66_08470

36. CTP: 2-C-Methyl-D-erythritol 4-phosphate cytidylyltransferase, EC 2.7.7.60
   4--cytidine5-diphospho-2-C-methyl-D-erythritol + PPi -> ADP + CTP + 2-C-methyl-D-erythritol4-phosphate  (cytosol)
   Genes: nsf:FAH66_04675

37. CTP,CTP,ATP:tRNA cytidylyl,cytidylyl,adenylyltransferase, EC 2.7.7.72
   tRNA precursor + ATP + 2 CTP <-> tRNA with a 3' CCA end + 3 PPi  (cytosol)
   Genes: bbgw:UT28_C0001G0596 or nsf:FAH66_04265

38. ATP:tRNA adenylyltransferase, EC 2.7.7.72
   tRNA with a 3' CC + ATP <-> PPi + H+ + tRNA with a 3' CCA end  (cytosol)
   Genes: bbgw:UT28_C0001G0596 or nsf:FAH66_04265

39. CTP:tRNA cytidylyltransferase, EC 2.7.7.72
   CTP + tRNA precursor <-> tRNA with a 3' cytidine + PPi  (cytosol)
   Genes: bbgw:UT28_C0001G0596 or nsf:FAH66_04265

40. CTP:tRNA cytidylyltransferase, EC 2.7.7.72
   CTP + tRNA with a 3' cytidine <-> tRNA with a 3' CC + PPi + H+  (cytosol)
   Genes: bbgw:UT28_C0001G0596 or nsf:FAH66_04265

41. RNA transcription
   0.5 CTP + 0.5 UTP + 2 ATP + 0.5 GTP + H2O -> RNA transcription + 2 ADP + 2 Phosphate + PPi  (cytosol)

42. ATP:adenylylsulfate 3'-phosphotransferase, EC 2.7.1.25
   Adenylylselenate + ATP <-> 3'-Phosphoadenylylselenate + ADP + H+  (cytosol)
   Genes: brk:CWS35_01960 or sno:Snov_3279 or rpt:Rpal_0824 or lug:FPZ22_04235 or taz:TREAZ_1731 or pmob:HG718_01310

43. Cytochrome C Oxidase, EC 1.7.2.1, 1.9.3.1
   4 Cytochrome c2+ + O2 + 4 H+ <-> 4 Cytochrome c3+ + 2 H2O  (cytosol)
   Genes: cfon:HZU75_07490 or abs:AZOBR_p440047 or vim:GWK91_14365 or hhy:Halhy_4875

44. Atp:L-Selenomethione S-Adenosyltransferase, EC 2.5.1.6
   Selenomethionine + H2O + ATP <-> Se-Adenosylselenomethionine + Phosphate + PPi + H+  (cytosol)
   Genes: nsf:FAH66_01025

45. ATP:N-acetyl-D-glucosamine 1-phosphotransferase, EC 2.7.1.162
   ATP + N-Acetyl-beta-D-glucosamine <-> 2-acetamido-2-deoxy-1-O-phosphonato-alpha-D-glucopyranose + ADP + H+  (cytosol)
   Genes: nsf:FAH66_08380 or lacs:H4075_01895 or rel:REMIM1_CH00029

46. rxn03282, EC 1.1.1.1
   5beta-Cholestane-3alpha,7alpha,26-triol + NAD <-> 3alpha,7alpha-Dihydroxy-5beta-cholestan-26-al + NADH + H+  (cytosol)
   Genes: ret:RHE_PF00203 or std:SPPN_10495

47. 3alpha,7alpha-Dihydroxy-5beta-cholestan-26-al:NAD+ oxidoreductase, EC 1.2.1.3
   H2O + NAD + 3alpha,7alpha-Dihydroxy-5beta-cholestan-26-al <-> 3alpha,7alpha-Dihydroxy-5beta-cholestanate + NADH + 2 H+  (cytosol)
   Genes: nsf:FAH66_01885

48. L-lysine:[tRNA(Ile2)]-cytidine34 ligase (AMP-forming), EC 6.3.4.19
   [tRNA(Ile2)]-cytidine34 + ATP + L-Lysine <-> [tRNA(Ile2)]-lysidine34 + H2O + PPi + AMP  (cytosol)
   Genes: csc:Csac_1208 or nfv:FAH67_04515

49. tRNA-guanine:queuine tRNA-ribosyltransferase, EC 2.4.2.29
   Base Q + tRNA guanine <-> tRNA queuine + Guanine  (cytosol)
   Genes: psf:PSE_3210 or nfv:FAH67_01960

50. Plastoquinol:oxidized-plastocyanin oxidoreductase, EC 1.10.9.1
   Plastoquinol-9 + 2 Oxidized plastocyanin <-> Plastoquinone A + 2 Reduced plastocyanin + 2 H+  (cytosol)
   Genes: pmg:P9301_04871

51. Plastoquinol:oxidized-plastocyanin oxidoreductase, EC 1.10.9.1
   Plastoquinol-1 + 2 Oxidized plastocyanin <-> Plastoquinone-1 + 2 H+ + 2 Reduced plastocyanin  (cytosol)
   Genes: pmg:P9301_04871

52. Nicotinate Nucleotide Pyrophosphate Phosphoribosyltransferase Carboxylating
   3 Quinolinate + H+ + 5 PRPP -> 13 CO + 3 Nicotinate ribonucleotide + 6 PPi  (cytosol)
   Genes: nmm:NMBM01240149_1692

53. (Deoxyribonucleotide)n:5'-phospho-(deoxyribonucleotide)m ligase (AMP-forming, NMN-forming), EC 6.5.1.2
   DNA 5'-phosphate + NAD <-> Nicotinamide ribonucleotide + DNA + AMP  (cytosol)
   Genes: nfv:FAH67_05555 or rum:CK1_05510

54. (Deoxyribonucleotide)n:5'-phospho-(deoxyribonucleotide)m ligase (AMP-forming), EC 6.5.1.1
   DNA 5'-phosphate + ATP <-> PPi + AMP + DNA  (cytosol)
   Genes: ppsy:AOC04_12150 or pdx:Psed_3144 or vpe:Varpa_3838 or ppz:H045_08195

55. 1.3.1.10-RXN, EC 1.3.1.104, 1.3.1.39
   NADP + Acyl-[acyl-carrier protein] <-> trans-2,3-Dehydroacyl-[acyl-carrier protein] + NADPH + H+  (cytosol)
   Genes: nfv:FAH67_09190

56. Cellulose Synthase (Udp-Forming), EC 2.4.1.12
   UDP-glucose <-> Cellulose + UDP  (cytosol)
   Genes: vap:Vapar_4267 or vbo:CKY39_14645 or vam:C4F17_04940

57. 2-Propyn-1-al:NAD+ oxidoreductase, EC 1.2.1.3
   2-Propyn-1-al + H2O + NAD <-> Propynoate + NADH + 2 H+  (cytosol)
   Genes: nsf:FAH66_01885

58. Dolichyl-Diphosphooligosaccharide:Protein-L-Asparagine Oligopolysaccharidotransferase, EC 2.4.1.119, 2.4.99.18
   Protein asparagine + Oligosaccharide-PP-Dol <-> Glycoprotein with the oligosaccharide chain attached by N-glycosyl linkage to protein L-asparagine + Dolichyl diphosphate  (cytosol)
   Genes: nfn:NFRAN_1376 or nga:Ngar_c06000

59. dTDPglucose 4-epimerase, EC 5.1.3.2
   dTDPglucose <-> dTDP-galactose  (cytosol)
   Genes: mtu:Rv0806c or erf:FIU90_05980 or nmp:NMBB_0070 or sgd:ELQ87_07400

60. (5-L-Glutamyl)-Peptide:Se-Methylselenocysteine 5-Glutamyltransferase, EC 2.3.2.2
   Se-Methylselenocysteine + (5-L-Glutamyl)-peptide <-> 5-L-Glutamyl-Se-methylselenocysteine + Peptide  (cytosol)
   Genes: nfv:FAH67_09485

61. gamma-glutamyltranspeptidase family protein, EC 2.3.2.2
   Leukotriene C4 + H2O <-> LTD4 + 2-Aminoglutaric acid  (cytosol)
   Genes: nfv:FAH67_09485

62. Gamma Glutamyl Beta Aminopropiononitrile Amidohydrolase
   2-Aminoglutaric acid + H+ + L-3-Cyanoalanine -> gamma-Glutamyl-3-aminopropiononitrile + H2O + CO2  (cytosol)
   Genes: nfv:FAH67_09485

63. Starch Synthase, EC 2.4.1.21
   ADPglucose <-> ADP + Amylose  (cytosol)
   Genes: hor:Hore_06940

64. 1,4-alpha-glucan branching enzyme / starch branching enzyme class II (SBE2-1), EC 2.4.1.18
   2 Amylose <-> Starch  (cytosol)
   Genes: nfv:FAH67_02130

65. ADP Glucose Pyrophosphorylase, EC 2.7.7.27
   50 ATP + 50 Glucose-1-phosphate <-> 50 ADP + 50 PPi + Starch  (cytosol)

66. Dihydrolipoamide Dehydrogenase, EC 1.8.1.4
   NAD + Dihydrolipoamide <-> NADH + H+ + Lipoamide  (cytosol)
   Genes: nsf:FAH66_05530 or nmm:NMBM01240149_1132 or nsi:A6J88_09450

67. PYRUVATEDECARB-RXN, EC 1.2.4.1
   Lipoamide + Pyruvate + H+ -> CO2 + S-Acetyldihydrolipoamide  (cytosol)
   Genes: nsf:FAH66_04405

68. 3-Methyl-2-Oxobutanoate:Lipoamide Oxidoreductase(Decarboxylating And Acceptor-2-Methylpropanoylating), EC 1.2.4.4
   H+ + 3-Methyl-2-oxobutanoate + Lipoamide -> S-(2-Methylpropionyl)-dihydrolipoamide + CO2  (cytosol)
   Genes: sta:STHERM_c19760

69. 2-oxoisovalerate dehydrogenase, putative / 3-methyl-2-oxobutanoate dehydrogenase, putative / branched-chain alpha-keto acid dehydrogenase E1 alpha subunit, putative, EC 1.2.4.4
   2-Oxo-3-methylvalerate + H+ + Lipoamide <-> S-(2-Methylbutanoyl)-dihydrolipoamide + CO2  (cytosol)
   Genes: sta:STHERM_c19760

70. 4-Methyl-2-Oxopentanoate:[Dihydrolipoyllysine-Residue (2-Methylpropanoyl)Transferase] Lipoyllysine 2-Oxidoreductase (Decarboxylating, Acceptor-2-Methylpropanoylating), EC 1.2.4.4
   4MOP + Lipoamide <-> S-(3-Methylbutanoyl)-dihydrolipoamide-E + CO2  (cytosol)
   Genes: sta:STHERM_c19760

71. Cyanoglycoside glucohydrolase, EC 3.2.1.21
   Cyanoglycoside + H2O <-> Cyanohydrin + D-Glucose  (cytosol)
   Genes: noa:BKM31_32915 or lxy:O159_27230

72. UDP-glucose:ditrans,octacis-undecaprenyl-phosphate glucose phosphotransferase, EC 2.7.8.31
   (2Z,6Z,10Z,14Z,18Z,22Z,26Z,30Z,34E,38E)-3,7,11,15,19,23,27,31,35,39,43-undecamethyltetratetraconta-2,6,10,14,18,22,26,30,34,38,42-undecaen-1-yl phosphate + UDP-glucose <-> alpha-D-Glucopyranosyl-diphospho-ditrans,octacis-undecaprenol + UMP  (cytosol)
   Genes: pbor:BSF38_00473

73. (S)-2-Acetolactate pyruvate-lyase (carboxylating), EC 2.2.1.6
   Pyruvate + 2-Hydroxyethyl-ThPP <-> TPP + (2S)-2-hydroxy-2-methyl-3-oxobutanoate  (cytosol)
   Genes: nla:NLA_7060 or rub:GBA63_11955 or nfv:FAH67_00530

74. (S)-2-Aceto-2-hydroxybutanoate pyruvate-lyase (carboxylating), EC 2.2.1.6
   2-Oxobutyrate + 2-Hydroxyethyl-ThPP <-> TPP + 2-Aceto-2-hydroxybutanoate  (cytosol)
   Genes: nla:NLA_7060 or rub:GBA63_11955 or nfv:FAH67_00530

75. 2-Acetolactate pyruvate-lyase (carboxylating), EC 2.2.1.6
   Pyruvate + 2-Hydroxyethyl-ThPP <-> TPP + ALCTT  (cytosol)
   Genes: nla:NLA_7060 or rub:GBA63_11955 or nfv:FAH67_00530

76. O4 Succinyl L Homoserine Hydrogen Sulfide S 3 Amino 3 Carboxypropyl Transferase; O Succinyl L Homoserine Succinate Lyase Adding Hydrogen Sulfide
   Thioether + O-Succinyl-L-homoserine <-> Succinate + Homocysteine  (cytosol)
   Genes: nsf:FAH66_06085

77. protoporphyrinogen oxidase (anaerobic), EC 1.3.3.4
   3 Fumarate + ProtoporphyrinogenIX <-> 3 Succinate + Protoporphyrin  (cytosol)

78. Ferrochelatase, mitochondrial
   Protoporphyrin <-> Heme  (cytosol)

79. Udp-N-Acetyl-D-Galactosamine:D-Glucuronyl-N-Acetyl-1,3-Beta-D-Galactosaminylproteoglycan Beta-1,4-N-Acetylgalactosaminyltransferase, EC 2.4.1.175
   D-Glucuronyl-N-acetyl-1,3-beta-D-galactosaminylproteoglycan + UDP-N-acetyl-D-galactosamine <-> N-Acetyl-beta-D-galactosaminyl-1,4-beta-D-glucuronyl-N-acetyl-1,3- beta-D-galactosaminylproteoglycan + UDP  (cytosol)
   Genes: fbl:Fbal_0446

80. Alpha-D-Glucuronate:N-Acetyl-Beta-D-Galactosaminyl-(1->4)-Beta-D-Glucuronosyl-Proteoglycan 3-Beta-Glucuronosyltransferase, EC 2.4.1.226
   N-Acetyl-beta-D-galactosaminyl-(1->4)-beta-D- glucuronosylproteoglycan + UDPglucuronate <-> beta-D-Glucuronosyl-(1->3)-N-acetyl-beta-D-galactosaminyl-(1->4)- beta-D-glucuronosylproteoglycan + UDP  (cytosol)
   Genes: fbl:Fbal_0446

81. Monocarboxylic acid amide amidohydrolase, EC 3.5.1.4
   Monocarboxylic acid amide + H2O <-> NH3 + Carboxylic acid  (cytosol)
   Genes: nfv:FAH67_07935 or lagg:B0E33_10030 or vei:Veis_0353

82. [enzyme]-S-sulfanylcysteine:tRNA-uridine sulfurtransferase(ATP-hydrolysing), EC 2.8.1.4
   tRNA uridine + C15812 + ATP <-> C15811 + tRNA containing s2U + PPi + AMP  (cytosol)
   Genes: rxy:Rxyl_1354 or nsf:FAH66_02030 or fph:Fphi_1863

83. tRNA uridine 5-carboxymethylaminomethyl modification
   5-Formyltetrahydrofolate + tRNA containing s2U + Glycine + AH2 <-> tRNA containing cnm5s2U + H2O + Tetrahydrofolate + A  (cytosol)
   Genes: nsi:A6J88_03560 or pbs:Plabr_2705 or nsf:FAH66_08375 or proc:Ptc2401_00167 or tle:Tlet_1410 or ssdc:SSDC_01555

84. Butanoyl Coa Acceptor 2 3 Oxidoreductase, EC 1.3.8.1
   Butyryl-CoA + A <-> Crotonyl-CoA + AH2  (cytosol)
   Genes: fnu:FN1424

85. tRNA containing 5-carboxymethylaminomethyl-2-thiouridine:oxygenoxidoreductase, EC 1.5.3.-
   tRNA containing cnm5s2U + H2O + O2 <-> tRNA containing 5-aminomethyl-2-thiouridine + H2O2 + Glyoxalate  (cytosol)
   Genes: prh:LT40_00945

86. S-adenosyl-L-methionine:tRNA 5-methylaminomethyl-2-thiouridinemethyltransferase, EC 2.1.1.61
   tRNA containing 5-aminomethyl-2-thiouridine + S-Adenosyl-L-methionine <-> tRNA containing 5-methylaminomethyl-2-thiouridylate + S-Adenosyl-homocysteine + H+  (cytosol)
   Genes: prh:LT40_00945

87. S-Adenosyl-L-methionine:tRNA (guanine-N1-)-methyltransferase
   S-Adenosyl-L-methionine + tRNA guanine <-> S-Adenosyl-homocysteine + tRNA containing N1-methylguanine + H+  (cytosol)
   Genes: nfv:FAH67_07015 or nbg:DV706_10400

88. S-adenosyl-L-methionine:rRNA (guanine-N2-)-methyltransferase, EC 2.1.1.171, 2.1.1.172, 2.1.1.173
   rRNA + S-Adenosyl-L-methionine <-> rRNA containing N2-methylguanine + S-Adenosyl-homocysteine  (cytosol)
   Genes: crz:D1345_03505 or dsf:UWK_00711 or saca:FFV09_07745 or nsf:FAH66_08890 or paur:FGL86_09200 or gsn:YC6258_03849

89. precorrin-6Y C5,15-methyltransferase (decarboxylating), EC 2.1.1.132
   Cobalt-precorrin 6B + 2 S-Adenosyl-L-methionine <-> Cobalt-precorrin 8 + CO2 + 2 S-Adenosyl-homocysteine + H+  (cytosol)
   Genes: hav:AT03_05660 or step:IC006_1623

90. rxn44141_c
   S-Adenosyl-homocysteine + H+ -> S-Adenosyl-L-methionine + GSH  (cytosol)

91. 2-(S-Glutathionyl)acetyl chloride:glutathione R-transferase, EC 2.5.1.18
   GSH + 2-(S-Glutathionyl)acetyl chloride <-> 2-(S-Glutathionyl)acetyl glutathione  (cytosol)

92. 4-(phosphonooxy)threonine:NAD oxidoreductase, EC 1.1.1.262
   NAD + 4-(Phosphonooxy)-threonine -> NADH + CO2 + 3-Amino-2-oxopropyl phosphate  (cytosol)
   Genes: nsf:FAH66_09915

93. Methanol Hydrogen Peroxide Oxidoreductase, EC 1.11.1.21, 1.11.1.6, 1.11.1.7
   H2O2 + Methanol -> 2 H2O + Formaldehyde  (cytosol)
   Genes: nms:NMBM01240355_0222

94. Fructokinase, EC 2.7.1.1, 2.7.1.4
   ATP + D-Fructose <-> ADP + H+ + D-fructose-6-phosphate  (cytosol)
   Genes: nsf:FAH66_01400

95. Histidinol dehydrogenase, EC 1.1.1.23
   H2O + 2 NAD + L-Histidinol <-> 2 NADH + 3 H+ + L-Histidine  (cytosol)
   Genes: nsf:FAH66_06700

96. Fadh2:Nad+ Oxidoreductase, EC 1.5.1.37
   NADH + FAD + H+ <-> NAD + FADH2  (cytosol)
   Genes: nsf:FAH66_10430 or lga:LGAS_1750

97. Reduced-Riboflavin:Nad+ Oxidoreductase, EC 1.5.1.30, 1.5.1.41
   NADH + 2 H+ + Riboflavin <-> Reduced riboflavin + NAD  (cytosol)
   Genes: nsf:FAH66_10430 or lga:LGAS_1750

98. L-Arginine,NADPH:oxygen oxidoreductase (nitric-oxide-forming), EC 1.14.13.39
   NADPH + 3 O2 + 2 L-Arginine -> 2 H2O + NADP + H+ + 2 Citrulline + 2 NO  (cytosol)

99. L-Aspartate:ammonia ligase (ADP-forming), EC 6.3.1.4
   ATP + NH3 + L-Aspartate -> L-Asparagine + ADP + Phosphate + H+  (cytosol)

100. Glutamyl-tRNA Reductase, EC 1.2.1.70, 6.1.1.17
   8 ATP + 8 NADPH + 8 L-Glutamate -> 8 NADP + 8 PPi + 8 AMP + 8 L-Glutamate1-semialdehyde  (cytosol)

101. diacylglycerol kinase (n-C14:0), EC 2.7.1.107
   1,2-Diacyl-sn-glycerol ditetradecanoyl + ATP <-> 1,2-ditetradecanoyl-sn-glycerol 3-phosphate + ADP  (cytosol)

102. CDP-Diacylglycerol pyrophostatase (n-C14:0), EC 3.6.1.26
   CDP-1,2-ditetradecanoylglycerol + H2O <-> CMP + H+ + 1,2-ditetradecanoyl-sn-glycerol 3-phosphate  (cytosol)

103. 1-tetradecanoyl-sn-glycerol 3-phosphate O-acyltransferase (n-C14:0), EC 2.3.1.51
   1-tetradecanoyl-sn-glycerol 3-phosphate + H+ + Myristoyl-ACP <-> 1,2-ditetradecanoyl-sn-glycerol 3-phosphate + ACP  (cytosol)

104. acyl-ACP:sn-glycerol-3-phosphate 1-O-acyltransferase, EC 2.3.1.15
   Acyl-[acyl-carrier protein] + Glycerol-3-phosphate <-> 1-Acyl-sn-glycerol 3-phosphate + ACP  (cytosol)
   Genes: nsf:FAH66_10720 or nfv:FAH67_05340

105. acyl-ACP:1-acyl-sn-glycerol-3-phosphate 2-O-acyltransferase, EC 2.3.1.51
   1-Acyl-sn-glycerol 3-phosphate + Acyl-[acyl-carrier protein] <-> 1,2-diacyl-sn-glycerol 3-phosphate + ACP  (cytosol)
   Genes: axl:AXY_05990 or nsf:FAH66_10035 or nfv:FAH67_05445 or nfv:FAH67_05120

106. glycoprotein-phosphatidylinositol phosphatidohydrolase, EC 3.1.4.50
   H2O <-> 1,2-diacyl-sn-glycerol 3-phosphate  (cytosol)

107. Butyryl [Acyl Carrier Protein] Malonyl [Acyl Carrier Protein] C Acyltransferase Decarboxylating
   18 H+ + 15 Butyryl-ACP + 4 Malonyl-acyl-carrierprotein- <-> 4 CO2 + 4 3-Oxohexanoyl-[acp] + 15 ACP  (cytosol)

108. glycerol-3-phosphate acyltransferase (C14:0), EC 2.3.1.15
   Glycerol-3-phosphate + Myristoyl-ACP <-> ACP + 1-tetradecanoyl-sn-glycerol 3-phosphate  (cytosol)

109. mycothiol:NAD(P)+ oxidoreductase, EC 1.8.1.15
   NADH + H+ -> 2 NAD  (cytosol)

110. Pyridoxal 5'-Phosphate Synthase (Glutamine Hydrolyzing), EC 4.3.3.6
   NH3 + ribose-5-phosphate + Glyceraldehyde3-phosphate -> 4 H2O + Phosphate + Pyridoxal phosphate + H+  (cytosol)

111. rxn43310_c, EC 1.8.3.3
   H2O2 -> O2 + 2 GSH  (cytosol)

112. DNA replication
   dATP + 0.5 dCTP + TTP + 0.5 dGTP + 4 ATP + H2O -> DNA replication + 4 ADP + 4 Phosphate + PPi  (cytosol)

113. CDP diacylglycerol inositon 3-phosphatidyltransferase
   CDP-1,2-dihexadecanoylglycerol + L-Inositol <-> CMP + H+ + 1-Phosphatidyl-myo-inositol  (cytosol)

114. phospholipase C
   1-Phosphatidyl-myo-inositol + H2O <-> 1,2-Diacyl-sn-glycerol dihexadecanoyl + H+ + Inositol 1-phosphate  (cytosol)

115. palmitoyl-UDP-glucosyltransferase (monoglucosyl)
   UDP-glucose + 1,2-Diacyl-sn-glycerol dihexadecanoyl <-> UDP + Monoglucosyl-1,2 dipalmitoylglycerol  (cytosol)

116. Lipid composition
   0.005 Phosphatidylglycerophosphate ditetradecanoyl + 0.005 Phosphatidylglycerophosphate dihexadecanoyl + 0.005 Diglucosyl-1,2 dipalmitoylglycerol + 0.005 Diglucosyl-1,2 dimyristoylglycerol + 0.005 Monoglucosyl-1,2 dipalmitoylglycerol + 0.005 Monoglucosyl-1,2 dimyristoylglycerol + 0.005 Phosphatidylglycerol dioctadecanoyl -> Lipid  (cytosol)

117. palmitoyl-UDP-glucosyltransferase (diglucosyl)
   UDP-glucose + Monoglucosyl-1,2 dipalmitoylglycerol <-> UDP + Diglucosyl-1,2 dipalmitoylglycerol  (cytosol)

118. myristoyl-UDP-glucosyltransferase (monoglucosyl)
   UDP-glucose + 1,2-Diacyl-sn-glycerol ditetradecanoyl <-> UDP + Monoglucosyl-1,2 dimyristoylglycerol  (cytosol)

119. myristoyl-UDP-glucosyltransferase (diglucosyl)
   UDP-glucose + Monoglucosyl-1,2 dimyristoylglycerol <-> UDP + Diglucosyl-1,2 dimyristoylglycerol  (cytosol)

120. acyl-CoA:malonyl-CoA C-acyltransferase (decarboxylating, oxoacyl-, EC 2.3.1.161
   Dihydromonacolin L -> 11 NADPH + S-Adenosyl-L-methionine + Acetyl-CoA + 10 H+ + 8 Malonyl-CoA  (cytosol)

121. Acetyl-Coa Carboxylase (Biotin-Dependent), EC 6.4.1.2
   Acetyl-CoA + Carboxybiotin-carboxyl-carrier protein <-> Malonyl-CoA + Holo-[carboxylase]  (cytosol)
   Genes: nsf:FAH66_04580 or nfv:FAH67_02015

122. B-Ketoacyl Synthetase (Octadecanoate)
   16 NADPH + Acetyl-CoA + 23 H+ + 8 Malonyl-CoA -> ocdca + 7 H2O + 16 NADP + 9 CoA + 8 CO2  (cytosol)

123. Phospholipase A2 (phosphatidate, n-C18:0) (periplasm), EC 3.1.1.4
   H2O + 1,2-dioctadecanoyl-sn-glycerol 3-phosphate <-> 1-octadecanoyl-sn-glycerol 3-phosphate + 2 H+ + ocdca  (cytosol)

124. Lysophospholipase L1 (2-acylglycerophosphotidate, n-C18:0) (periplasm), EC 3.1.1.5
   H2O + 1-octadecanoyl-sn-glycerol 3-phosphate <-> H+ + Glycerol-3-phosphate + ocdca  (cytosol)

125. Phosphatidylglycerol synthase (n-C16:0), EC 2.7.8.5
   Glycerol-3-phosphate + CDP-1,2-dihexadecanoylglycerol <-> CMP + Phosphatidylglycerophosphate dihexadecanoyl  (cytosol)

126. Phosphatidylglycerol synthase (n-C14:0), EC 2.7.8.5
   Glycerol-3-phosphate + CDP-1,2-ditetradecanoylglycerol <-> CMP + Phosphatidylglycerophosphate ditetradecanoyl  (cytosol)

127. biotin carboxylase, EC 6.3.4.14
   Holo-[carboxylase] + ATP + H2CO3 <-> Carboxybiotin-carboxyl-carrier protein + ADP + Phosphate + H+  (cytosol)
   Genes: nsf:FAH66_10240

128. acetyl-CoA:phosphinothricin N-acetyltransferase, EC 2.3.1.183
   L-2-Amino-4-(hydroxymethylphosphinyl)butanoate + Acetyl-CoA <-> N-Acetylphinothricin + CoA + H+  (cytosol)
   Genes: mmw:Mmwyl1_0488

129. Aminotransferase
   L-Tryptophan + 4-methylthio 2-oxobutyrate -> L-Methionine + p-hydroxyphenylpyruvate  (cytosol)

130. cardiolipin synthase (periplasmic, n-C18:0)
   2 Phosphatidylglycerol dioctadecanoyl <-> cardiolipin tetraoctadecanoyl + Glycerol  (cytosol)

131. cardiolipin hydrolase (periplasm, n-C18:0)
   cardiolipin tetraoctadecanoyl + H2O <-> 1,2-dioctadecanoyl-sn-glycerol 3-phosphate + Phosphatidylglycerol dioctadecanoyl  (cytosol)

Genes: ncz:NCTC10294_00841, nfv:FAH67_07015, nbg:DV706_10400, nfv:FAH67_11265, kst:KSMBR1_2007, dal:Dalk_2742, nmj:NM96_01525, dex:HWD60_11570, afl:Aflv_1936, mbu:Mbur_2108, pep:AQ505_20000, ccro:CMC5_062170, nsf:FAH66_06115, crz:D1345_03505, dsf:UWK_00711, saca:FFV09_07745, nsf:FAH66_08890, paur:FGL86_09200, gsn:YC6258_03849, lgl:AO203_08880, xba:C7S18_18470, llu:AKJ09_01258, app:CAP2UW1_1847, amr:AM1_1237, nfv:FAH67_06485, nsf:FAH66_10240, nsf:FAH66_01720, nfv:FAH67_08435, aap:NT05HA_1066, nfl:COO91_09406, esj:SJ05684_b55300, nfv:FAH67_10615, dat:HRM2_16600, nel:NELON_08385, pfla:Pflav_073950, nfv:FAH67_00935, acti:UA75_05545, nsf:FAH66_08470, nsf:FAH66_04675, brk:CWS35_01960, sno:Snov_3279, rpt:Rpal_0824, lug:FPZ22_04235, taz:TREAZ_1731, pmob:HG718_01310, nsf:FAH66_04510, cfon:HZU75_07490, abs:AZOBR_p440047, vim:GWK91_14365, hhy:Halhy_4875, nsf:FAH66_01025, nsf:FAH66_08380, lacs:H4075_01895, rel:REMIM1_CH00029, ret:RHE_PF00203, std:SPPN_10495, hav:AT03_05660, step:IC006_1623, csc:Csac_1208, nfv:FAH67_04515, psf:PSE_3210, nfv:FAH67_01960, nsf:FAH66_10720, nfv:FAH67_05340, bmyc:DJ92_1849, nmj:NM96_01250, rpc:RPC_0660, nsi:A6J88_11925, sse:Ssed_3767, nsi:A6J88_03560, pbs:Plabr_2705, nsf:FAH66_08375, proc:Ptc2401_00167, tle:Tlet_1410, ssdc:SSDC_01555, pmg:P9301_04871, nmm:NMBM01240149_1692, nfv:FAH67_05555, rum:CK1_05510, ppsy:AOC04_12150, pdx:Psed_3144, vpe:Varpa_3838, ppz:H045_08195, nfv:FAH67_02130, nfv:FAH67_09190, vap:Vapar_4267, vbo:CKY39_14645, vam:C4F17_04940, bbgw:UT28_C0001G0596, nsf:FAH66_04265, axl:AXY_05990, nsf:FAH66_10035, nfv:FAH67_05445, nfv:FAH67_05120, nsf:FAH66_01885, nsf:FAH66_10285, nfn:NFRAN_1376, nga:Ngar_c06000, mtu:Rv0806c, erf:FIU90_05980, nmp:NMBB_0070, sgd:ELQ87_07400, nsf:FAH66_04405, nfv:FAH67_02160, non:NOS3756_29020, ssp:SSP2357, sxy:BE24_13110, rli:RLO149_c011420, roc:HF520_02550, sta:STHERM_c19760, thg:TCELL_1277, emi:Emin_1130, ton:TON_1592, nfv:FAH67_09485, hor:Hore_06940, nsf:FAH66_05530, nmm:NMBM01240149_1132, nsi:A6J88_09450, pvi:Cvib_1233, vdi:Vdis_2275, noa:BKM31_32915, lxy:O159_27230, nsf:FAH66_04580, nfv:FAH67_02015, pbor:BSF38_00473, nla:NLA_7060, rub:GBA63_11955, nfv:FAH67_00530, nsf:FAH66_06085, fbl:Fbal_0446, nfv:FAH67_07935, lagg:B0E33_10030, vei:Veis_0353, rxy:Rxyl_1354, nsf:FAH66_02030, fph:Fphi_1863, nsf:FAH66_09915, nms:NMBM01240355_0222, nsf:FAH66_01400, fnu:FN1424, nsf:FAH66_06700, prh:LT40_00945, nsf:FAH66_10430, lga:LGAS_1750, mmw:Mmwyl1_0488